Cardiolipin Biosynthesis CL(18:1(9Z)/22:5(4Z,7Z,10Z,13Z,16Z)/18:0/16:0) (SMP0293394, PW299020)

Organism: Mus musculus
Category: Metabolite Pathway / Metabolic
Propagated by homology from PW217647

Description:
Cardiolipin (CL) is an important component of the inner mitochondrial membrane where it constitutes about 20% of the total lipid composition. It is essential for the optimal function of numerous enzymes that are involved in mitochondrial energy metabolism (Wikipedia). Cardiolipin biosynthesis occurs mainly in the mitochondria, but there also exists an alternative synthesis route for CDP-diacylglycerol that takes place in the endoplasmic reticulum. This second route may supplement this pathway. All membrane-localized enzymes are coloured dark green in the image. First, dihydroxyacetone phosphate (or glycerone phosphate) from glycolysis is used by the cytosolic enzyme glycerol-3-phosphate dehydrogenase [NAD(+)] to synthesize sn-glycerol 3-phosphate. Second, the mitochondrial outer membrane enzyme glycerol-3-phosphate acyltransferase esterifies an acyl-group to the sn-1 position of sn-glycerol 3-phosphate to form 1-acyl-sn-glycerol 3-phosphate (lysophosphatidic acid or LPA). Third, the enzyme 1-acyl-sn-glycerol-3-phosphate acyltransferase converts LPA into phosphatidic acid (PA or 1,2-diacyl-sn-glycerol 3-phosphate) by esterifying an acyl-group to the sn-2 position of the glycerol backbone. PA is then transferred to the inner mitochondrial membrane to continue cardiolipin synthesis. Fourth, magnesium-dependent phosphatidate cytidylyltransferase catalyzes the conversion of PA into CDP-diacylglycerol. Fifth, CDP-diacylglycerol--glycerol-3-phosphate 3-phosphatidyltransferase synthesizes phosphatidylglycerophosphate (PGP). Sixth, phosphatidylglycerophosphatase and protein-tyrosine phosphatase dephosphorylates PGP to form phosphatidylglycerol (PG). Last, cardiolipin synthase catalyzes the synthesis of cardiolipin by transferring a phosphatidyl group from a second CDP-diacylglycerol to PG. It requires a divalent metal cation cofactor.

Reactions among these elements:
1. Dihydroxyacetone phosphate + NADH => Glycerol 3-phosphate + NAD; catalyst: Glycerol-3-phosphate dehydrogenase [NAD(+)], cytoplasmic (Gpd1)
2. Oleoyl-CoA + Glycerol 3-phosphate => Coenzyme A + LysoPA(18:1(9Z)/0:0); catalyst: Glycerol-3-phosphate acyltransferase (Gpam), glycerol-3-phosphate acyltransferase
3. LysoPA(18:1(9Z)/0:0) + Osbondoyl-CoA => PA(18:1(9Z)/22:5(4Z,7Z,10Z,13Z,16Z)) + Coenzyme A; catalyst: 1-Acyl-sn-glycerol-3-phosphate acyltransferase epsilon (Agpat5)
4. Cytidine triphosphate + PA(18:1(9Z)/22:5(4Z,7Z,10Z,13Z,16Z)) => Pyrophosphate + CDP-DG(18:1(9Z)/22:5(4Z,7Z,10Z,13Z,16Z)); catalyst: Phosphatidate cytidylyltransferase 2 (Cds2)
5. CDP-DG(18:1(9Z)/22:5(4Z,7Z,10Z,13Z,16Z)) + Glycerol 3-phosphate => PGP(18:1(9Z)/22:5(4Z,7Z,10Z,13Z,16Z)) + Cytidine monophosphate; catalyst: CDP-diacylglycerol--glycerol-3-phosphate 3-phosphatidyltransferase, mitochondrial (Pgs1)

Proteins:
Glycerol-3-phosphate dehydrogenase [NAD(+)], cytoplasmic (Gpd1, P13707); Glycerol-3-phosphate dehydrogenase [NAD(+)], cytoplasmic (Gpd1, Q5DTS5); 1-Acyl-sn-glycerol-3-phosphate acyltransferase epsilon (Agpat5, Q9D1E8); 1-acyl-sn-glycerol-3-phosphate acyltransferase epsilon (Agpat5, Q8CGN6); Phosphatidate cytidylyltransferase 2 (Cds2, Q99L43); Phosphatidate cytidylyltransferase 2 (Cds2, Q6NSU1); CDP-diacylglycerol--glycerol-3-phosphate 3-phosphatidyltransferase, mitochondrial (Pgs1, Q8BHF7); CDP-diacylglycerol--glycerol-3-phosphate 3-phosphatidyltransferase, mitochondrial (Pgs1, Q8R4R7); Phosphatidylglycerophosphatase and protein-tyrosine phosphatase 1 (Ptpmt1, Q66GT5); Phosphatidylglycerophosphatase and protein-tyrosine phosphatase 1 (Ptpmt1, Q9D622); Glycerol-3-phosphate acyltransferase; Cardiolipin synthase

Genes in the diagram:
Gpam, Crls1

Metabolites:
CDP-DG(18:0/16:0); CDP-DG(18:1(9Z)/22:5(4Z,7Z,10Z,13Z,16Z)); Coenzyme A; Cytidine monophosphate; Cytidine triphosphate; Dihydroxyacetone phosphate; Glycerol 3-phosphate; Hydrogen Ion; LysoPA(18:1(9Z)/0:0); NAD; NADH; Oleoyl-CoA; Osbondoyl-CoA; PA(18:1(9Z)/22:5(4Z,7Z,10Z,13Z,16Z)); PG(16:0/16:0); PGP(18:1(9Z)/22:5(4Z,7Z,10Z,13Z,16Z)); Phosphate; Pyrophosphate; Water

References:
PMID 3027100, PMID 3755721, PMID 3015943, PMID 1721057, PMID 16682971, PMID 16141072